Path2Models BMID000000141816: Nicotinate and nicotinamide metabolism
Organism: Streptococcus suis (strain P1/7)
20 reactions and 18 genes.
The model assigns no subsystems; reactions are grouped by the KEGG pathway of their KEGG reaction, so a group may be only a fragment of its pathway. Arrows are two-way because the pipeline did not curate directions.

1. L-aspartate:oxygen oxidoreductase, EC 1.4.3.16
   H(+) + hydrogen peroxide + Iminoaspartate <-> dioxygen + L-aspartate(1-)  (intracellular)
   Genes: MetaCyc_GJDS_1986_MONOMER

2. glycerone phosphate:iminosuccinate alkyltransferase (cyclizing), EC 2.5.1.72
   Iminoaspartate + glycerone phosphate <-> 2 H2O + quinolinate(2-) + phosphate  (intracellular)

3. Nicotinate-nucleotide:pyrophosphate phosphoribosyltransferase (carboxylating), EC 2.4.2.19
   2 H(+) + 5-phosphoribosyl diphosphate + quinolinate(2-) <-> diphosphate(3-) + CO(2) + nicotinate beta-D-ribonucleotide  (intracellular)

4. Nicotinate D-ribonucleotide phosphohydrolase, EC 3.1.3.5
   nicotinate beta-D-ribonucleotide + H2O <-> beta-D-ribosylnicotinate + phosphate  (intracellular)
   Genes: SSU1355

5. Nicotinate D-ribonucleoside:orthophosphate ribosyltransferase, EC 2.4.2.1
   H(+) + nicotinate + alpha-D-ribose 1-phosphate(2-) <-> beta-D-ribosylnicotinate + phosphate  (intracellular)
   Genes: SSU1266 or SSU1267

6. ATP:nicotinamide-nucleotide adenylyltransferase, EC 2.7.7.1, 2.7.7.18
   H(+) + nicotinate beta-D-ribonucleotide + ATP <-> diphosphate(3-) + deamido-NAD(2-)  (intracellular)
   Genes: SSU0337 or MetaCyc_GJDS_378_MONOMER

7. deamido-NAD+:ammonia ligase (AMP-forming), EC 6.3.1.5, 6.3.5.1
   H(+) + diphosphate(3-) + AMP + NAD(+) <-> NH4(+) + ATP + deamido-NAD(2-)  (intracellular)
   Genes: SSU1486 or MetaCyc_GJDS_1533_MONOMER

8. Deamido-NAD+:L-glutamine amido-ligase (AMP-forming), EC 6.3.1.5, 6.3.5.1
   H2O + ATP + deamido-NAD(2-) + L-glutamine zwitterion <-> H(+) + diphosphate(3-) + AMP + NAD(+) + L-glutamate  (intracellular)
   Genes: SSU1486 or MetaCyc_GJDS_1533_MONOMER

9. ATP:nicotinamide-nucleotide adenylyltransferase, EC 2.7.7.1, 2.7.7.18
   H(+) + ATP + beta-nicotinamide D-ribonucleotide <-> diphosphate(3-) + NAD(+)  (intracellular)
   Genes: SSU0337

10. ATP:NAD+ 2'-phosphotransferase, EC 2.7.1.23
   H(+) + NADP(+) + ADP <-> ATP + NAD(+)  (intracellular)
   Genes: SSU0915 or MetaCyc_GJDS_965_MONOMER

11. NADPH:NAD+ oxidoreductase, EC 1.6.1.1, 1.6.1.2
   NADPH + NAD(+) <-> NADH(2-) + NADP(+)  (intracellular)
   Genes: SSU0915

12. NADP+ 2'-phosphohydrolase, EC 3.1.3.-
   H2O + NADP(+) <-> NAD(+) + phosphate  (intracellular)

13. NAD nucleosidase, mitochondrial, EC 3.2.2.5, 3.2.2.6, 3.5.1.-
   H2O + NAD(+) <-> H(+) + nicotinamide + ADP-D-ribose  (intracellular)

14. N-Ribosylnicotinamide:orthophosphate ribosyltransferase, EC 2.4.2.1
   H(+) + nicotinamide + alpha-D-ribose 1-phosphate(2-) <-> beta-nicotinamide D-riboside + phosphate  (intracellular)
   Genes: SSU1266 or SSU1267

15. Nicotinamide ribonucleotide phosphohydrolase, EC 3.1.3.5
   H2O + beta-nicotinamide D-ribonucleotide <-> beta-nicotinamide D-riboside + phosphate  (intracellular)
   Genes: SSU1355 or MetaCyc_GJDS_912_MONOMER or MetaCyc_GJDS_1372_MONOMER

16. Nicotinamide D-ribonucleotide phosphoribohydrolase, EC 3.2.2.14
   H2O + beta-nicotinamide D-ribonucleotide <-> H(+) + nicotinamide + D-ribose 5-phosphate  (intracellular)

17. Nicotinamide amidohydrolase, EC 3.5.1.19
   H2O + nicotinamide <-> NH4(+) + nicotinate  (intracellular)
   Genes: MetaCyc_GJDS_39_MONOMER or MetaCyc_GJDS_319_MONOMER or MetaCyc_GJDS_1906_MONOMER

18. Nicotinate D-ribonucleotide:diphosphate phosphoribosyltransferase, EC 2.4.2.11
   H(+) + nicotinate + 5-phosphoribosyl diphosphate <-> diphosphate(3-) + nicotinate beta-D-ribonucleotide  (intracellular)
   Genes: SSU1485 or MetaCyc_GJDS_1532_MONOMER

19. Nicotinamide-D-ribonucleotide amidohydrolase, EC 3.5.1.42
   H2O + beta-nicotinamide D-ribonucleotide <-> NH4(+) + nicotinate beta-D-ribonucleotide  (intracellular)

20. NAD+ phosphohydrolase, EC 3.6.1.22, 3.6.1.9, 6.5.1.2
   H2O + NAD(+) <-> 2 H(+) + AMP + beta-nicotinamide D-ribonucleotide  (intracellular)
   Genes: MetaCyc_GJDS_912_MONOMER or MetaCyc_GJDS_1952_MONOMER